Exchange and demand reactions in Streptomyces avermitilis MA-4680 = NBRC 14893
Subsystem of KBase model GCF_000009765.2, a genome-scale metabolic model of Streptomyces avermitilis MA-4680 = NBRC 14893. It holds 107 reactions.

Boundary reactions, extracellular space, leaves the system: Gly-Gln; ARSENOBETAINE; Amylotriose; GLCN; BET; Gly-Cys; GABA; Cytosine; D-Mannitol; L-methionine R-oxide; Sulfoacetate; hexanesulfonate; Gly-Met; Taurine; Spermidine; Maltohexaose; L-Cysteate; gly-asp-L; N-Acetyl-D-glucosamine; Butyro-betaine; Gly-Phe; Ornithine; Thyminose; Glycerol-3-phosphate; Isethionate; Thiamin; D-Methionine; Sorbitol; Hg2+; Sucrose; Maltose; Nitrite; MOPS; Ala-His; Uracil; Ursin; Cys-Gly; Ala-Gln; L-Valine; Cd2+; LACT; L-alanylglycine; Ala-Leu; BIOT; L-Methionine S-oxide; GLUM; L-Arabinose; Pb; L-Idonate; L-Methionine; Allantoin; Arsenate; CO2; L-Arginine; Gly-Tyr; ala-L-asp-L; Gly-Leu; methanesulfonate; ala-L-glu-L; L-Lysine; Nitrate; gly-glu-L; met-L-ala-L; L-Leucine; 4-Hydroxy-benzylalcohol; D-Ribose; Arsenite; gly-pro-L; Glycerol; PPi; Putrescine; TRHL; L-Proline; ethanesulfonate; Salicin; L-Isoleucine; Dulcose; D-Mannose; L-Lactate; HYXN; butanesulfonate; Urea; ala-L-Thr-L; crotonobetaine; gly-asn-L; D-Fructose.
Boundary reactions, extracellular space, both ways: Ni2+; Ca2+; O2; H+; Sulfate; Cl-; Mn2+; fe3; K+; Co2+; Phosphate; Cu2+; Zn2+; Mg; D-Glucose; NH3; Na+; H2O.
Boundary reactions, cytosol, leaves the system: Biomass; glycogen(n-1); S-Adenosyl-4-methylthio-2-oxobutanoate.